Organism: Vibrio parahaemolyticus RIMD 2210633
Category: Metabolite Pathway / Metabolic
Propagated by homology from SMP0000846

Description:
In E. coli, L-fucose and L-rhamnose are metabolized through parallel pathways. The pathways converge after their corresponding aldolase reactions yielding the same products: lactaldehye. Proton symporter can facilitate the import of alpha-L-rhamnopyranose, methylpentose and beta-L-rhamnopyranose into cell for further metabolism, which allow E.coli to grow with carbon and energy. For alpha-L-rhamnopyranose, it is isomerized by a l-rhamnose mutarotase resulting in a beta-L-rhamnopyranose which is then isomerized into a keto-L-rhamnulose by a l-rhamnose isomerase. The keto-L-rhamnulose spontaneously changes into a L-rhamnulofuranose which is phosphorylated by a rhamnulokinase resulting in a L-rhamnulose 1-phosphate. This compound reacts with a rhamnulose-1-phosphate aldolase resulting in a dihydroxyacetone phosphate and a lactaldehyde. For beta-L-rhamnopyranose, it is isomerized by a L-fucose mutarotase resulting in a alpha-L-fucopyranose. This compound is then isomerized by an L-fucose isomerase resulting in a L-fuculose which in turn gets phosphorylated into an L-fuculose 1-phosphate through an L-fuculokinase. The compound L-fuculose 1-phosphate reacts with an L-fuculose phosphate aldolase through a dihydroxyacetone phosphate and a lactaldehyde. Two pathways can both be used for degrading L-lactaldehyde, which the aerobic pathway facilitates the conversion from L-lactic acid to pyruvic acid via L-lactate dehydrogenase, and the anaerobic pathway facilitates conversion from lactaldehyde to propane-1,2-diol via lactaldehyde reductase. Under aerobic conditions, L-lactaldehyde is oxidized in two steps to pyruvate, thereby channeling all the carbons from fucose or rhamnose into central metabolic pathways. Under anaerobic conditions, L-lactaldehyde is reduced to L-1,2-propanediol, which is secreted into the environment.

Pathway: Fucose and Rhamnose Degradation (SMP0404341)